Biotin metabolism in Bacteroides sp. 1_1_14
Subsystem of AGORA 1.03 Bacteroides sp. 1_1_14, a genome-scale metabolic model of Bacteroides sp. 1_1_14. It holds 6 reactions and 11 genes.

1. 8-amino-7-oxononanoate synthase (AOXSr), EC 2.3.1.47
   L-alanine + H+ + Pimeloyl-CoA <=> 8-Amino-7-oxononanoate + CO2 + CoA  (cytosol)
   Genes: 469585.3.peg.2090 or 469585.3.peg.3447

2. adenosylmethionine-8-amino-7-oxononanoate transaminase (AMAOTr), EC 2.6.1.62
   8-Amino-7-oxononanoate + S-Adenosyl-L-methionine <=> S-Adenosyl-4-methylthio-2-oxobutanoate + 7,8-Diaminononanoate  (cytosol)
   Genes: 469585.3.peg.3047 and 469585.3.peg.3448

3. dethiobiotin synthase (DBTS), EC 6.3.3.3
   ATP + CO2 + 7,8-Diaminononanoate => ADP + Dethiobiotin + 3 H+ + phosphate  (cytosol)
   Genes: 469585.3.peg.3444

4. Biotin synthase (BTS4), EC 2.8.1.6
   S-Adenosyl-L-methionine + Dethiobiotin + Sulfur => Biotin + 5-Deoxyadenosine + H+ + L-methionine  (cytosol)
   Genes: 469585.3.peg.1181 or (469585.3.peg.3047 and 469585.3.peg.3448)

5. biotin-[acetyl-CoA-carboxylase] ligase, irreversible (BACCLi)
   Biotinyl-5-AMP + Diphosphate => ATP + Biotin + H+  (cytosol)
   Genes: 469585.3.peg.417

6. biotin-carboxyl-carrier-protein:carbon-dioxide ligase (ADP-forming) (BTNCLi)
   Holocarboxylase (biotin covalent bound to Lys residue of apoC) + ATP + Bicarbonate => ADP + Carboxybiotin-carboxyl-carrier protein + H+ + phosphate  (cytosol)
   Genes: (469585.3.peg.1464 and 469585.3.peg.1465 and 469585.3.peg.417) or (469585.3.peg.3441 and 469585.3.peg.3442 and 469585.3.peg.417)

Genes: 469585.3.peg.3047, 469585.3.peg.3448, 469585.3.peg.2090, 469585.3.peg.3447, 469585.3.peg.417, 469585.3.peg.1464, 469585.3.peg.1465, 469585.3.peg.3441, 469585.3.peg.3442, 469585.3.peg.1181, 469585.3.peg.3444